L-isoleucine biosynthesis I (from threonine) in an organism or community that the file does not name
Subsystem of output_orthofinder_from_LF82 (PaulineGHG/aucomana), a genome-scale metabolic model of an organism or community that the file does not name. It holds 4 reactions and 8 genes.

- H+ + (S)-2-aceto-2-hydroxybutanoate + NADPH -> (R)-2,3-dihydroxy-3-methylpentanoate + NADP+ in the cytosol. Ketol-acid reductoisomerase, encoded by ECIAI1_3961.
- (R)-2,3-dihydroxy-3-methylpentanoate -> H2O + (3S)-3-methyl-2-oxopentanoate in the cytosol. 2,3-Dihydroxy-3-methylvalerate dehydratase, encoded by ECIAI1_3958.
- L-isoleucine + 2-oxoglutarate <-> L-glutamate + (3S)-3-methyl-2-oxopentanoate in the cytosol. Branched-chain-amino-acid aminotransferase, encoded by ECIAI1_3957.
- L-threonine -> (2Z)-2-aminobut-2-enoate + H2O + H+ in the cytosol. L-serine dehydratase 2, encoded by (ECIAI1_3959) or (ECIAI1_2907) or (ECIAI1_3261) or (ECIAI1_3266) or (ECIAI1_1883).

Genes: ECIAI1_3961, ECIAI1_3957, ECIAI1_3958, ECIAI1_3959, ECIAI1_2907, ECIAI1_3261, ECIAI1_3266, ECIAI1_1883